iCTH725 (maranasgroup/iCTH669): Valine, leucine and isoleucine biosynthesis
Organism: an organism or community that the file does not name
7 reactions and 7 genes.
The model file names no subsystems; reactions are grouped by the subsystem or pathway that their identifiers have in BiGG, VMH, KEGG or MetaCyc, so a group may be only a fragment of its pathway.

reaction | equation | compartment | EC | gene rule | PMID
Methylmalate oxidoreductase(NAD) | NAD_c + D erythro 3 Methylmalate c -> 2 Oxobutyrate c + CO2_c + NADH_c | cytosol | 1.1.1.85 | CLO1313_RS14645_CDS_1 [CLO1313_RS14645] | -
Acetolactate synthase, 2-Aceto-2-hydroxybutanoate forming | 2 Hydroxyethyl ThPP c + 2 Oxobutyrate c -> 2 Aceto 2 hydroxybutanoate c + TPP_c | cytosol | 2.2.1.6 | CLO1313_RS00530_CDS_1 [CLO1313_RS00530] or CLO1313_RS00535_CDS_1 [CLO1313_RS00535] or CLO1313_RS01575_CDS_1 [CLO1313_RS01575] | -
Ketol-acid reductoisomerase | 2 Aceto 2 hydroxybutanoate c <-> (R)-3-Hydroxy-3-methyl-2-oxopentanoate | cytosol | 1.1.1.86, 5.4.99.3 | CLO1313_RS00540_CDS_1 [CLO1313_RS00540] | -
Ketol-acid reductoisomerase, (R)-2,3-Dihydroxy-3-methylpentanoate forming | 2 3 Dihydroxy 3 methylvalerate c + NADP_c <-> (R)-3-Hydroxy-3-methyl-2-oxopentanoate + H plus c + NADPH_c | cytosol | 1.1.1.86 | CLO1313_RS00540_CDS_1 [CLO1313_RS00540] | -
Ketol-acid reductoisomerase, (R)-2,3-Dihydroxy-3-methylbutanoate forming | 2 3 Dihydroxy isovalerate c + NADP_c <-> 2 Oxo 3 hydroxyisovalerate c + H plus c + NADPH_c | cytosol | 1.1.1.86 | CLO1313_RS00540_CDS_1 [CLO1313_RS00540] | -
Ketol-acid reductoisomerase,  3-Hydroxy-3-methyl-2-oxobutanoic acid forming | ALCTT_c <-> 2 Oxo 3 hydroxyisovalerate c | cytosol | 1.1.1.86, 5.4.99.3 | CLO1313_RS00540_CDS_1 [CLO1313_RS00540] | -
(R)-2-Methylmalate hydro-lyase | Citramalate_c <-> Citraconate_c + H2O_c | cytosol | 4.2.1.35 | CLO1313_RS14655_CDS_1 [CLO1313_RS14655] or CLO1313_RS14650_CDS_1 [CLO1313_RS14650] | -